modelPP_PH20 (edkerk/pcSecYeastSpecies): Reactions with no subsystem (part 40 of 115)
Organism: Komagataella phaffii GS115
18090 reactions and 849 genes.

7971. r_PAS_chr2-1_0530_subunit_degradation
   451 H2O + 451 ATP + PAS_chr2-1_0530_subunit -> 451 H+ + 451 Phosphate + 11 L-Glutamine + 9 L-Glutamate + 451 ADP + 11 L-Methionine + 37 L-Serine + 29 L-Alanine + 11 L-Aspartate + 21 Glycine + 10 L-Asparagine + 18 L-Arginine + L-Tryptophan + 24 L-Phenylalanine + 19 L-Lysine + 15 L-Tyrosine + 27 L-Threonine + 2 L-Cysteine + 33 L-Leucine + 5 L-Histidine + 22 L-Valine + 17 L-Proline + 26 L-Isoleucine  (cytoplasm)

7972. r_PAS_chr2-1_0545_subunit_degradation
   470 H2O + 470 ATP + PAS_chr2-1_0545_subunit -> 470 H+ + 470 Phosphate + 21 L-Glutamine + 22 L-Glutamate + 470 ADP + 12 L-Methionine + 38 L-Serine + 21 L-Alanine + 19 L-Aspartate + 13 Glycine + 17 L-Asparagine + 21 L-Arginine + 5 L-Tryptophan + 22 L-Phenylalanine + 26 L-Lysine + 11 L-Tyrosine + 11 L-Threonine + 5 L-Cysteine + 35 L-Leucine + 9 L-Histidine + 24 L-Valine + 17 L-Proline + 14 L-Isoleucine  (cytoplasm)

7973. r_PAS_chr2-1_0549_SP_degradation
   27 H2O + 27 ATP + PAS_chr2-1_0549_sp -> 27 H+ + 27 Phosphate + 27 ADP + L-Methionine + 4 L-Serine + L-Alanine + Glycine + 2 L-Arginine + L-Phenylalanine + L-Lysine + L-Tyrosine + L-Threonine + 2 L-Leucine + L-Histidine + 3 L-Proline + 2 L-Isoleucine  (cytoplasm)

7974. r_PAS_chr2-1_0554_subunit_degradation
   159 H2O + 159 ATP + PAS_chr2-1_0554_subunit -> 159 H+ + 159 Phosphate + 4 L-Glutamine + 8 L-Glutamate + 159 ADP + 4 L-Methionine + 13 L-Serine + 8 L-Alanine + 7 L-Aspartate + 6 Glycine + 6 L-Asparagine + 5 L-Arginine + 5 L-Phenylalanine + 11 L-Lysine + 4 L-Tyrosine + 9 L-Threonine + 8 L-Cysteine + 9 L-Leucine + L-Histidine + 9 L-Valine + 4 L-Proline + 3 L-Isoleucine  (cytoplasm)

7975. r_PAS_chr2-1_0580_SP_degradation
   31 H2O + 31 ATP + PAS_chr2-1_0580_sp -> 31 H+ + 31 Phosphate + 31 ADP + 2 L-Methionine + L-Serine + 2 L-Alanine + 2 Glycine + 5 L-Phenylalanine + 2 L-Lysine + L-Tyrosine + L-Threonine + L-Cysteine + 2 L-Leucine + 2 L-Histidine + 2 L-Valine + L-Isoleucine  (cytoplasm)

7976. r_PAS_chr2-1_0649_subunit_degradation
   707 H2O + 707 ATP + PAS_chr2-1_0649_subunit -> 707 H+ + 707 Phosphate + 17 L-Glutamine + 23 L-Glutamate + 707 ADP + 14 L-Methionine + 44 L-Serine + 35 L-Alanine + 18 L-Aspartate + 42 Glycine + 20 L-Asparagine + 21 L-Arginine + 16 L-Tryptophan + 50 L-Phenylalanine + 19 L-Lysine + 27 L-Tyrosine + 37 L-Threonine + 9 L-Cysteine + 42 L-Leucine + 6 L-Histidine + 41 L-Valine + 20 L-Proline + 44 L-Isoleucine  (cytoplasm)

7977. r_PAS_chr2-1_0668_subunit_degradation
   1046 H2O + 1046 ATP + PAS_chr2-1_0668_subunit -> 1046 H+ + 1046 Phosphate + 16 L-Glutamine + 60 L-Glutamate + 1046 ADP + 11 L-Methionine + 66 L-Serine + 31 L-Alanine + 69 L-Aspartate + 22 Glycine + 50 L-Asparagine + 46 L-Arginine + 12 L-Tryptophan + 46 L-Phenylalanine + 65 L-Lysine + 31 L-Tyrosine + 42 L-Threonine + 91 L-Leucine + 19 L-Histidine + 49 L-Valine + 36 L-Proline + 44 L-Isoleucine  (cytoplasm)

7978. r_PAS_chr2-1_0673_subunit_degradation
   599 H2O + 599 ATP + PAS_chr2-1_0673_subunit -> 599 H+ + 599 Phosphate + 19 L-Glutamine + 29 L-Glutamate + 599 ADP + 13 L-Methionine + 39 L-Serine + 17 L-Alanine + 29 L-Aspartate + 25 Glycine + 23 L-Asparagine + 30 L-Arginine + 7 L-Tryptophan + 22 L-Phenylalanine + 29 L-Lysine + 21 L-Tyrosine + 21 L-Threonine + 5 L-Cysteine + 40 L-Leucine + 16 L-Histidine + 23 L-Valine + 21 L-Proline + 33 L-Isoleucine  (cytoplasm)

7979. r_PAS_chr2-1_0687_SP_degradation
   27 H2O + 27 ATP + PAS_chr2-1_0687_sp -> 27 H+ + 27 Phosphate + L-Glutamate + 27 ADP + 2 L-Methionine + 5 L-Alanine + 2 Glycine + L-Asparagine + 4 L-Phenylalanine + 2 L-Threonine + L-Cysteine + L-Leucine + 2 L-Proline  (cytoplasm)

7980. r_PAS_chr2-1_0692_SP_degradation
   27 H2O + 27 ATP + PAS_chr2-1_0692_sp -> 27 H+ + 27 Phosphate + 27 ADP + L-Methionine + L-Serine + 2 L-Alanine + 2 Glycine + L-Tryptophan + L-Phenylalanine + L-Lysine + 2 L-Tyrosine + 2 L-Threonine + L-Cysteine + 4 L-Leucine + L-Valine + 2 L-Isoleucine  (cytoplasm)

7981. r_PAS_chr2-1_0694_subunit_degradation
   952 H2O + 952 ATP + PAS_chr2-1_0694_subunit -> 952 H+ + 952 Phosphate + 23 L-Glutamine + 55 L-Glutamate + 952 ADP + 14 L-Methionine + 74 L-Serine + 27 L-Alanine + 49 L-Aspartate + 24 Glycine + 39 L-Asparagine + 33 L-Arginine + 3 L-Tryptophan + 25 L-Phenylalanine + 44 L-Lysine + 16 L-Tyrosine + 43 L-Threonine + 6 L-Cysteine + 99 L-Leucine + 17 L-Histidine + 51 L-Valine + 31 L-Proline + 61 L-Isoleucine  (cytoplasm)

7982. r_PAS_chr2-1_0695_SP_degradation
   27 H2O + 27 ATP + PAS_chr2-1_0695_sp -> 27 H+ + 27 Phosphate + L-Glutamate + 27 ADP + L-Methionine + L-Aspartate + 4 L-Asparagine + L-Phenylalanine + L-Lysine + 2 L-Tyrosine + 5 L-Threonine + L-Leucine + L-Valine + L-Proline + 2 L-Isoleucine  (cytoplasm)

7983. r_PAS_chr2-1_0697_subunit_degradation
   1943 H2O + 1943 ATP + PAS_chr2-1_0697_subunit -> 1943 H+ + 1943 Phosphate + 76 L-Glutamine + 108 L-Glutamate + 1943 ADP + 24 L-Methionine + 132 L-Serine + 62 L-Alanine + 76 L-Aspartate + 57 Glycine + 88 L-Asparagine + 63 L-Arginine + 19 L-Tryptophan + 74 L-Phenylalanine + 103 L-Lysine + 61 L-Tyrosine + 76 L-Threonine + 26 L-Cysteine + 155 L-Leucine + 31 L-Histidine + 89 L-Valine + 77 L-Proline + 99 L-Isoleucine  (cytoplasm)

7984. r_PAS_chr2-1_0698_subunit_degradation
   404 H2O + 404 ATP + PAS_chr2-1_0698_subunit -> 404 H+ + 404 Phosphate + 12 L-Glutamine + 13 L-Glutamate + 404 ADP + 6 L-Methionine + 38 L-Serine + 18 L-Alanine + 21 L-Aspartate + 21 Glycine + 9 L-Asparagine + 11 L-Arginine + 4 L-Tryptophan + 19 L-Phenylalanine + 21 L-Lysine + 10 L-Tyrosine + 17 L-Threonine + 2 L-Cysteine + 27 L-Leucine + 5 L-Histidine + 18 L-Valine + 19 L-Proline + 21 L-Isoleucine  (cytoplasm)

7985. r_PAS_chr2-1_0716_subunit_degradation
   728 H2O + 728 ATP + PAS_chr2-1_0716_subunit -> 728 H+ + 728 Phosphate + 24 L-Glutamine + 23 L-Glutamate + 728 ADP + 15 L-Methionine + 44 L-Serine + 50 L-Alanine + 31 L-Aspartate + 37 Glycine + 34 L-Asparagine + 24 L-Arginine + 4 L-Tryptophan + 17 L-Phenylalanine + 35 L-Lysine + 18 L-Tyrosine + 30 L-Threonine + 10 L-Cysteine + 42 L-Leucine + 20 L-Histidine + 37 L-Valine + 28 L-Proline + 38 L-Isoleucine  (cytoplasm)

7986. r_PAS_chr2-1_0727_SP_degradation
   27 H2O + 27 ATP + PAS_chr2-1_0727_sp -> 27 H+ + 27 Phosphate + 2 L-Glutamine + 27 ADP + 2 L-Methionine + L-Serine + 2 L-Alanine + Glycine + L-Lysine + L-Tyrosine + L-Threonine + L-Cysteine + 4 L-Leucine + L-Histidine + L-Valine + L-Proline + 2 L-Isoleucine  (cytoplasm)

7987. r_PAS_chr2-1_0739_SP_degradation
   20 H2O + 20 ATP + PAS_chr2-1_0739_sp -> 20 H+ + 20 Phosphate + L-Glutamate + 20 ADP + L-Methionine + L-Serine + L-Alanine + 2 L-Phenylalanine + L-Tyrosine + 2 L-Threonine + 2 L-Leucine + 3 L-Valine + L-Proline + L-Isoleucine  (cytoplasm)

7988. r_PAS_chr2-1_0751_SP_degradation
   27 H2O + 27 ATP + PAS_chr2-1_0751_sp -> 27 H+ + 27 Phosphate + 27 ADP + L-Methionine + 2 L-Alanine + Glycine + L-Asparagine + L-Arginine + L-Tryptophan + 2 L-Phenylalanine + L-Lysine + 2 L-Tyrosine + 2 L-Threonine + L-Leucine + 3 L-Valine + 2 L-Proline + L-Isoleucine  (cytoplasm)

7989. r_PAS_chr2-1_0753_SP_degradation
   27 H2O + 27 ATP + PAS_chr2-1_0753_sp -> 27 H+ + 27 Phosphate + 27 ADP + 2 L-Methionine + L-Serine + 3 L-Alanine + 3 L-Phenylalanine + L-Lysine + 3 L-Tyrosine + L-Threonine + 4 L-Leucine + L-Histidine + L-Valine + L-Isoleucine  (cytoplasm)

7990. r_PAS_chr2-1_0756_subunit_degradation
   1875 H2O + 1875 ATP + PAS_chr2-1_0756_subunit -> 1875 H+ + 1875 Phosphate + 44 L-Glutamine + 90 L-Glutamate + 1875 ADP + 29 L-Methionine + 111 L-Serine + 87 L-Alanine + 79 L-Aspartate + 73 Glycine + 75 L-Asparagine + 84 L-Arginine + 16 L-Tryptophan + 77 L-Phenylalanine + 87 L-Lysine + 59 L-Tyrosine + 92 L-Threonine + 24 L-Cysteine + 137 L-Leucine + 21 L-Histidine + 107 L-Valine + 55 L-Proline + 97 L-Isoleucine  (cytoplasm)

7991. r_PAS_chr2-1_0759_SP_degradation
   27 H2O + 27 ATP + PAS_chr2-1_0759_sp -> 27 H+ + 27 Phosphate + L-Glutamine + L-Glutamate + 27 ADP + L-Methionine + L-Serine + L-Aspartate + Glycine + 2 L-Tryptophan + 2 L-Phenylalanine + 2 L-Lysine + L-Threonine + L-Cysteine + 6 L-Leucine + L-Proline  (cytoplasm)

7992. r_PAS_chr2-1_0760_subunit_degradation
   305 H2O + 305 ATP + PAS_chr2-1_0760_subunit -> 305 H+ + 305 Phosphate + 11 L-Glutamine + 22 L-Glutamate + 305 ADP + 8 L-Methionine + 16 L-Serine + 15 L-Alanine + 11 L-Aspartate + 11 Glycine + 9 L-Asparagine + 16 L-Arginine + 2 L-Tryptophan + 11 L-Phenylalanine + 13 L-Lysine + 7 L-Tyrosine + 13 L-Threonine + 3 L-Cysteine + 23 L-Leucine + L-Histidine + 15 L-Valine + 14 L-Proline + 15 L-Isoleucine  (cytoplasm)

7993. r_PAS_chr2-1_0763_subunit_degradation
   382 H2O + 382 ATP + PAS_chr2-1_0763_subunit -> 382 H+ + 382 Phosphate + 11 L-Glutamine + 13 L-Glutamate + 382 ADP + 12 L-Methionine + 19 L-Serine + 16 L-Alanine + 20 L-Aspartate + 27 Glycine + 13 L-Asparagine + 16 L-Arginine + L-Tryptophan + 16 L-Phenylalanine + 16 L-Lysine + 12 L-Tyrosine + 20 L-Threonine + 2 L-Cysteine + 29 L-Leucine + 7 L-Histidine + 22 L-Valine + 8 L-Proline + 15 L-Isoleucine  (cytoplasm)

7994. r_PAS_chr2-1_0776_subunit_degradation
   1172 H2O + 1172 ATP + PAS_chr2-1_0776_subunit -> 1172 H+ + 1172 Phosphate + 30 L-Glutamine + 56 L-Glutamate + 1172 ADP + 15 L-Methionine + 70 L-Serine + 71 L-Alanine + 45 L-Aspartate + 77 Glycine + 54 L-Asparagine + 29 L-Arginine + 10 L-Tryptophan + 48 L-Phenylalanine + 70 L-Lysine + 27 L-Tyrosine + 40 L-Threonine + 5 L-Cysteine + 76 L-Leucine + 16 L-Histidine + 73 L-Valine + 36 L-Proline + 55 L-Isoleucine  (cytoplasm)

7995. r_PAS_chr2-1_0778_SP_degradation
   22 H2O + 22 ATP + PAS_chr2-1_0778_sp -> 22 H+ + 22 Phosphate + 22 ADP + L-Methionine + L-Serine + 3 L-Alanine + L-Tryptophan + L-Phenylalanine + 2 L-Threonine + 3 L-Leucine + L-Histidine + 2 L-Valine + 2 L-Isoleucine  (cytoplasm)

7996. r_PAS_chr2-1_0786_subunit_degradation
   503 H2O + 503 ATP + PAS_chr2-1_0786_subunit -> 503 H+ + 503 Phosphate + 8 L-Glutamine + 16 L-Glutamate + 503 ADP + 10 L-Methionine + 38 L-Serine + 17 L-Alanine + 22 L-Aspartate + 27 Glycine + 17 L-Asparagine + 24 L-Arginine + 8 L-Tryptophan + 21 L-Phenylalanine + 16 L-Lysine + 21 L-Tyrosine + 13 L-Threonine + 10 L-Cysteine + 40 L-Leucine + 15 L-Histidine + 24 L-Valine + 23 L-Proline + 18 L-Isoleucine  (cytoplasm)

7997. r_PAS_chr2-1_0787_SP_degradation
   26 H2O + 26 ATP + PAS_chr2-1_0787_sp -> 26 H+ + 26 Phosphate + L-Glutamate + 26 ADP + L-Methionine + L-Serine + 3 L-Alanine + 2 L-Phenylalanine + 2 L-Threonine + L-Cysteine + 3 L-Leucine + 5 L-Valine + L-Proline  (cytoplasm)

7998. r_PAS_chr2-1_0807_SP_degradation
   27 H2O + 27 ATP + PAS_chr2-1_0807_sp -> 27 H+ + 27 Phosphate + L-Glutamine + L-Glutamate + 27 ADP + L-Methionine + 2 L-Serine + 4 L-Aspartate + 2 Glycine + L-Asparagine + 3 L-Arginine + 2 L-Threonine + 3 L-Proline + L-Isoleucine  (cytoplasm)

7999. r_PAS_chr2-1_0813_subunit_degradation
   1207 H2O + 1207 ATP + PAS_chr2-1_0813_subunit -> 1207 H+ + 1207 Phosphate + 28 L-Glutamine + 51 L-Glutamate + 1207 ADP + 22 L-Methionine + 104 L-Serine + 58 L-Alanine + 44 L-Aspartate + 54 Glycine + 43 L-Asparagine + 16 L-Arginine + 7 L-Tryptophan + 44 L-Phenylalanine + 56 L-Lysine + 18 L-Tyrosine + 58 L-Threonine + 17 L-Cysteine + 97 L-Leucine + 14 L-Histidine + 91 L-Valine + 29 L-Proline + 79 L-Isoleucine  (cytoplasm)

8000. r_PAS_chr2-1_0853_subunit_degradation
   682 H2O + 682 ATP + PAS_chr2-1_0853_subunit -> 682 H+ + 682 Phosphate + 20 L-Glutamine + 35 L-Glutamate + 682 ADP + 7 L-Methionine + 33 L-Serine + 49 L-Alanine + 23 L-Aspartate + 48 Glycine + 28 L-Asparagine + 15 L-Arginine + 6 L-Tryptophan + 23 L-Phenylalanine + 37 L-Lysine + 15 L-Tyrosine + 34 L-Threonine + 4 L-Cysteine + 37 L-Leucine + 9 L-Histidine + 47 L-Valine + 21 L-Proline + 35 L-Isoleucine  (cytoplasm)

8001. r_PAS_chr2-1_0856_subunit_degradation
   318 H2O + 318 ATP + PAS_chr2-1_0856_subunit -> 318 H+ + 318 Phosphate + 11 L-Glutamine + 8 L-Glutamate + 318 ADP + 5 L-Methionine + 21 L-Serine + 14 L-Alanine + 14 L-Aspartate + 19 Glycine + 12 L-Asparagine + 5 L-Arginine + 6 L-Phenylalanine + 25 L-Lysine + 2 L-Tyrosine + 17 L-Threonine + 5 L-Cysteine + 38 L-Leucine + 5 L-Histidine + 14 L-Valine + 4 L-Proline + 21 L-Isoleucine  (cytoplasm)

8002. r_PAS_chr2-1_0862_subunit_degradation
   482 H2O + 482 ATP + PAS_chr2-1_0862_subunit -> 482 H+ + 482 Phosphate + 14 L-Glutamine + 17 L-Glutamate + 482 ADP + 6 L-Methionine + 23 L-Serine + 34 L-Alanine + 23 L-Aspartate + 32 Glycine + 24 L-Asparagine + 16 L-Arginine + 4 L-Tryptophan + 10 L-Phenylalanine + 25 L-Lysine + 14 L-Tyrosine + 20 L-Threonine + 3 L-Cysteine + 35 L-Leucine + 5 L-Histidine + 25 L-Valine + 18 L-Proline + 24 L-Isoleucine  (cytoplasm)

8003. r_PAS_chr2-1_0864_subunit_degradation
   386 H2O + 386 ATP + PAS_chr2-1_0864_subunit -> 386 H+ + 386 Phosphate + 13 L-Glutamine + 19 L-Glutamate + 386 ADP + 8 L-Methionine + 29 L-Serine + 25 L-Alanine + 14 L-Aspartate + 12 Glycine + 11 L-Asparagine + 18 L-Arginine + L-Tryptophan + 7 L-Phenylalanine + 12 L-Lysine + 7 L-Tyrosine + 17 L-Threonine + 3 L-Cysteine + 35 L-Leucine + 6 L-Histidine + 24 L-Valine + 21 L-Proline + 16 L-Isoleucine  (cytoplasm)

8004. r_PAS_chr2-1_0868_subunit_degradation
   1248 H2O + 1248 ATP + PAS_chr2-1_0868_subunit -> 1248 H+ + 1248 Phosphate + 43 L-Glutamine + 76 L-Glutamate + 1248 ADP + 20 L-Methionine + 85 L-Serine + 43 L-Alanine + 71 L-Aspartate + 38 Glycine + 52 L-Asparagine + 34 L-Arginine + 13 L-Tryptophan + 34 L-Phenylalanine + 85 L-Lysine + 22 L-Tyrosine + 46 L-Threonine + 7 L-Cysteine + 124 L-Leucine + 17 L-Histidine + 62 L-Valine + 22 L-Proline + 67 L-Isoleucine  (cytoplasm)

8005. r_PAS_chr2-1_0878_SP_degradation
   27 H2O + 27 ATP + PAS_chr2-1_0878_sp -> 27 H+ + 27 Phosphate + L-Glutamine + 2 L-Glutamate + 27 ADP + L-Methionine + 3 L-Serine + 2 L-Aspartate + 2 Glycine + L-Asparagine + 4 L-Arginine + L-Lysine + 2 L-Leucine + L-Histidine + L-Isoleucine  (cytoplasm)

8006. r_PAS_chr2-2_0017_SP_degradation
   27 H2O + 27 ATP + PAS_chr2-2_0017_sp -> 27 H+ + 27 Phosphate + 27 ADP + L-Methionine + L-Serine + 3 L-Alanine + L-Aspartate + Glycine + 2 L-Asparagine + L-Arginine + 3 L-Lysine + L-Threonine + 2 L-Leucine + L-Histidine + L-Valine + 2 L-Proline + L-Isoleucine  (cytoplasm)

8007. r_PAS_chr2-2_0021_SP_degradation
   27 H2O + 27 ATP + PAS_chr2-2_0021_sp -> 27 H+ + 27 Phosphate + 27 ADP + L-Methionine + 2 L-Serine + L-Alanine + 2 L-Asparagine + 2 L-Arginine + L-Phenylalanine + 2 L-Lysine + L-Threonine + 6 L-Leucine + L-Valine + 2 L-Proline  (cytoplasm)

8008. r_PAS_chr2-2_0035_SP_degradation
   27 H2O + 27 ATP + PAS_chr2-2_0035_sp -> 27 H+ + 27 Phosphate + 2 L-Glutamine + 27 ADP + L-Methionine + L-Serine + 2 L-Alanine + L-Aspartate + Glycine + L-Asparagine + L-Arginine + L-Tryptophan + L-Lysine + L-Tyrosine + L-Threonine + 2 L-Leucine + 3 L-Proline + 2 L-Isoleucine  (cytoplasm)

8009. r_PAS_chr2-2_0036_SP_degradation
   28 H2O + 28 ATP + PAS_chr2-2_0036_sp -> 28 H+ + 28 Phosphate + 28 ADP + L-Methionine + 2 L-Serine + 2 Glycine + L-Asparagine + 2 L-Arginine + 4 L-Phenylalanine + 2 L-Tyrosine + L-Threonine + 6 L-Leucine + L-Isoleucine  (cytoplasm)

8010. r_PAS_chr2-2_0039_SP_degradation
   27 H2O + 27 ATP + PAS_chr2-2_0039_sp -> 27 H+ + 27 Phosphate + 27 ADP + L-Methionine + L-Serine + L-Aspartate + 2 Glycine + 2 L-Arginine + 5 L-Phenylalanine + L-Cysteine + L-Leucine + L-Histidine + 3 L-Valine + 3 L-Isoleucine  (cytoplasm)

8011. r_PAS_chr2-2_0044_SP_degradation
   27 H2O + 27 ATP + PAS_chr2-2_0044_sp -> 27 H+ + 27 Phosphate + L-Glutamate + 27 ADP + L-Methionine + 3 L-Serine + L-Alanine + 2 L-Aspartate + L-Asparagine + 4 L-Lysine + 3 L-Threonine + 2 L-Valine + 3 L-Proline  (cytoplasm)

8012. r_PAS_chr2-2_0065_SP_degradation
   27 H2O + 27 ATP + PAS_chr2-2_0065_sp -> 27 H+ + 27 Phosphate + 5 L-Glutamate + 27 ADP + L-Methionine + L-Alanine + 2 L-Aspartate + L-Asparagine + L-Arginine + 3 L-Lysine + 3 L-Threonine + 2 L-Leucine + L-Valine + L-Proline  (cytoplasm)

8013. r_PAS_chr2-2_0076_SP_degradation
   27 H2O + 27 ATP + PAS_chr2-2_0076_sp -> 27 H+ + 27 Phosphate + 27 ADP + L-Methionine + L-Alanine + Glycine + L-Asparagine + 2 L-Arginine + L-Tryptophan + 2 L-Phenylalanine + L-Tyrosine + L-Threonine + 5 L-Leucine + L-Histidine + 3 L-Valine + L-Isoleucine  (cytoplasm)

8014. r_PAS_chr2-2_0084_SP_degradation
   27 H2O + 27 ATP + PAS_chr2-2_0084_sp -> 27 H+ + 27 Phosphate + L-Glutamate + 27 ADP + L-Methionine + 2 L-Serine + L-Alanine + 2 L-Aspartate + 3 L-Asparagine + 3 L-Arginine + L-Tryptophan + L-Lysine + 2 L-Leucine + 4 L-Proline  (cytoplasm)

8015. r_PAS_chr2-2_0092_SP_degradation
   27 H2O + 27 ATP + PAS_chr2-2_0092_sp -> 27 H+ + 27 Phosphate + L-Glutamate + 27 ADP + 2 L-Methionine + 3 L-Serine + L-Alanine + L-Asparagine + 3 L-Arginine + 5 L-Phenylalanine + L-Lysine + L-Tyrosine + L-Threonine + 2 L-Leucine  (cytoplasm)

8016. r_PAS_chr2-2_0094_SP_degradation
   27 H2O + 27 ATP + PAS_chr2-2_0094_sp -> 27 H+ + 27 Phosphate + L-Glutamine + 27 ADP + L-Methionine + 3 L-Serine + L-Alanine + 5 L-Aspartate + Glycine + 3 L-Asparagine + L-Phenylalanine + L-Lysine + 2 L-Tyrosine + L-Leucine + L-Proline  (cytoplasm)

8017. r_PAS_chr2-2_0104_subunit_degradation
   241 H2O + 241 ATP + PAS_chr2-2_0104_subunit -> 241 H+ + 241 Phosphate + 6 L-Glutamine + 17 L-Glutamate + 241 ADP + 2 L-Methionine + 15 L-Serine + 17 L-Alanine + 17 L-Aspartate + 9 Glycine + 10 L-Asparagine + 13 L-Arginine + 4 L-Phenylalanine + 10 L-Lysine + 3 L-Tyrosine + 9 L-Threonine + 3 L-Cysteine + 24 L-Leucine + 4 L-Histidine + 12 L-Valine + 4 L-Proline + 8 L-Isoleucine  (cytoplasm)

8018. r_PAS_chr2-2_0105_SP_degradation
   26 H2O + 26 ATP + PAS_chr2-2_0105_sp -> 26 H+ + 26 Phosphate + 26 ADP + L-Methionine + 3 L-Alanine + L-Aspartate + 2 L-Tryptophan + L-Phenylalanine + 2 L-Lysine + 2 L-Tyrosine + L-Cysteine + 2 L-Leucine + 2 L-Valine + 3 L-Isoleucine  (cytoplasm)

8019. r_PAS_chr2-2_0107_SP_degradation
   27 H2O + 27 ATP + PAS_chr2-2_0107_sp -> 27 H+ + 27 Phosphate + 2 L-Glutamine + 27 ADP + L-Methionine + 3 L-Serine + L-Aspartate + 2 L-Tryptophan + 2 L-Phenylalanine + L-Lysine + 2 L-Leucine + 2 L-Proline + 5 L-Isoleucine  (cytoplasm)

8020. r_PAS_chr2-2_0111_subunit_degradation
   521 H2O + 521 ATP + PAS_chr2-2_0111_subunit -> 521 H+ + 521 Phosphate + 10 L-Glutamine + 33 L-Glutamate + 521 ADP + 5 L-Methionine + 22 L-Serine + 36 L-Alanine + 15 L-Aspartate + 29 Glycine + 21 L-Asparagine + 19 L-Arginine + 5 L-Tryptophan + 16 L-Phenylalanine + 25 L-Lysine + 13 L-Tyrosine + 22 L-Threonine + 8 L-Cysteine + 36 L-Leucine + 12 L-Histidine + 28 L-Valine + 17 L-Proline + 30 L-Isoleucine  (cytoplasm)

8021. r_PAS_chr2-2_0119_subunit_degradation
   422 H2O + 422 ATP + PAS_chr2-2_0119_subunit -> 422 H+ + 422 Phosphate + 9 L-Glutamine + 26 L-Glutamate + 422 ADP + 7 L-Methionine + 23 L-Serine + 30 L-Alanine + 21 L-Aspartate + 10 Glycine + 20 L-Asparagine + 18 L-Arginine + 5 L-Tryptophan + 9 L-Phenylalanine + 23 L-Lysine + 9 L-Tyrosine + 24 L-Threonine + 3 L-Cysteine + 41 L-Leucine + 4 L-Histidine + 18 L-Valine + 11 L-Proline + 15 L-Isoleucine  (cytoplasm)

8022. r_PAS_chr2-2_0125_SP_degradation
   27 H2O + 27 ATP + PAS_chr2-2_0125_sp -> 27 H+ + 27 Phosphate + L-Glutamate + 27 ADP + L-Methionine + L-Serine + L-Alanine + L-Aspartate + Glycine + L-Asparagine + 2 L-Arginine + L-Phenylalanine + 4 L-Lysine + L-Tyrosine + 2 L-Leucine + L-Valine + 2 L-Proline + L-Isoleucine  (cytoplasm)

8023. r_PAS_chr2-2_0127_subunit_degradation
   488 H2O + 488 ATP + PAS_chr2-2_0127_subunit -> 488 H+ + 488 Phosphate + 14 L-Glutamine + 22 L-Glutamate + 488 ADP + 10 L-Methionine + 23 L-Serine + 33 L-Alanine + 26 L-Aspartate + 36 Glycine + 25 L-Asparagine + 16 L-Arginine + 7 L-Tryptophan + 25 L-Phenylalanine + 30 L-Lysine + 12 L-Tyrosine + 19 L-Threonine + L-Cysteine + 29 L-Leucine + 10 L-Histidine + 15 L-Valine + 15 L-Proline + 9 L-Isoleucine  (cytoplasm)

8024. r_PAS_chr2-2_0131_subunit_degradation
   663 H2O + 663 ATP + PAS_chr2-2_0131_subunit -> 663 H+ + 663 Phosphate + 25 L-Glutamine + 28 L-Glutamate + 663 ADP + 9 L-Methionine + 34 L-Serine + 37 L-Alanine + 30 L-Aspartate + 31 Glycine + 31 L-Asparagine + 25 L-Arginine + 8 L-Tryptophan + 37 L-Phenylalanine + 29 L-Lysine + 18 L-Tyrosine + 32 L-Threonine + 5 L-Cysteine + 28 L-Leucine + 19 L-Histidine + 33 L-Valine + 34 L-Proline + 18 L-Isoleucine  (cytoplasm)

8025. r_PAS_chr2-2_0149_subunit_degradation
   626 H2O + 626 ATP + PAS_chr2-2_0149_subunit -> 626 H+ + 626 Phosphate + 8 L-Glutamine + 41 L-Glutamate + 626 ADP + 11 L-Methionine + 27 L-Serine + 24 L-Alanine + 36 L-Aspartate + 31 Glycine + 14 L-Asparagine + 26 L-Arginine + 6 L-Tryptophan + 4 L-Phenylalanine + 65 L-Lysine + 15 L-Tyrosine + 28 L-Threonine + 10 L-Cysteine + 48 L-Leucine + 11 L-Histidine + 36 L-Valine + 22 L-Proline + 20 L-Isoleucine  (cytoplasm)

8026. r_PAS_chr2-2_0160_SP_degradation
   27 H2O + 27 ATP + PAS_chr2-2_0160_sp -> 27 H+ + 27 Phosphate + L-Glutamine + 27 ADP + L-Methionine + 2 L-Serine + L-Alanine + L-Aspartate + 2 Glycine + L-Asparagine + 2 L-Arginine + 2 L-Phenylalanine + L-Tyrosine + L-Leucine + L-Histidine + L-Proline + 4 L-Isoleucine  (cytoplasm)

8027. r_PAS_chr2-2_0165_subunit_degradation
   653 H2O + 653 ATP + PAS_chr2-2_0165_subunit -> 653 H+ + 653 Phosphate + 27 L-Glutamine + 34 L-Glutamate + 653 ADP + 8 L-Methionine + 23 L-Serine + 51 L-Alanine + 28 L-Aspartate + 48 Glycine + 15 L-Asparagine + 30 L-Arginine + 17 L-Phenylalanine + 19 L-Lysine + 12 L-Tyrosine + 36 L-Threonine + L-Cysteine + 48 L-Leucine + 6 L-Histidine + 51 L-Valine + 22 L-Proline + 28 L-Isoleucine  (cytoplasm)

8028. r_PAS_chr2-2_0168_subunit_degradation
   481 H2O + 481 ATP + PAS_chr2-2_0168_subunit -> 481 H+ + 481 Phosphate + 9 L-Glutamine + 27 L-Glutamate + 481 ADP + 9 L-Methionine + 26 L-Serine + 36 L-Alanine + 21 L-Aspartate + 30 Glycine + 15 L-Asparagine + 17 L-Arginine + 11 L-Phenylalanine + 28 L-Lysine + 12 L-Tyrosine + 17 L-Threonine + 2 L-Cysteine + 31 L-Leucine + 4 L-Histidine + 32 L-Valine + 17 L-Proline + 27 L-Isoleucine  (cytoplasm)

8029. r_PAS_chr2-2_0169_SP_degradation
   27 H2O + 27 ATP + PAS_chr2-2_0169_sp -> 27 H+ + 27 Phosphate + L-Glutamine + 27 ADP + L-Methionine + L-Serine + 4 L-Alanine + L-Aspartate + 2 Glycine + L-Asparagine + 4 L-Arginine + 2 L-Tryptophan + L-Phenylalanine + L-Lysine + L-Threonine + L-Proline  (cytoplasm)

8030. r_PAS_chr2-2_0193_SP_degradation
   27 H2O + 27 ATP + PAS_chr2-2_0193_sp -> 27 H+ + 27 Phosphate + L-Glutamine + L-Glutamate + 27 ADP + L-Methionine + 6 L-Serine + 2 L-Aspartate + 3 Glycine + L-Phenylalanine + 2 L-Threonine + L-Cysteine + L-Histidine + 2 L-Valine  (cytoplasm)

8031. r_PAS_chr2-2_0201_SP_degradation
   27 H2O + 27 ATP + PAS_chr2-2_0201_sp -> 27 H+ + 27 Phosphate + L-Glutamine + 27 ADP + L-Methionine + 2 L-Serine + L-Alanine + 2 Glycine + L-Arginine + L-Phenylalanine + L-Tyrosine + L-Cysteine + 5 L-Leucine + 3 L-Valine + 2 L-Isoleucine  (cytoplasm)

8032. r_PAS_chr2-2_0209_subunit_degradation
   733 H2O + 733 ATP + PAS_chr2-2_0209_subunit -> 733 H+ + 733 Phosphate + 26 L-Glutamine + 41 L-Glutamate + 733 ADP + 13 L-Methionine + 45 L-Serine + 19 L-Alanine + 37 L-Aspartate + 29 Glycine + 23 L-Asparagine + 29 L-Arginine + 7 L-Tryptophan + 20 L-Phenylalanine + 41 L-Lysine + 23 L-Tyrosine + 32 L-Threonine + 13 L-Cysteine + 62 L-Leucine + 13 L-Histidine + 34 L-Valine + 22 L-Proline + 36 L-Isoleucine  (cytoplasm)

8033. r_PAS_chr2-2_0220_SP_degradation
   27 H2O + 27 ATP + PAS_chr2-2_0220_sp -> 27 H+ + 27 Phosphate + L-Glutamine + 27 ADP + L-Methionine + 3 L-Alanine + L-Aspartate + Glycine + 2 L-Phenylalanine + 3 L-Lysine + L-Threonine + 3 L-Valine + 3 L-Proline + 2 L-Isoleucine  (cytoplasm)

8034. r_PAS_chr2-2_0230_SP_degradation
   27 H2O + 27 ATP + PAS_chr2-2_0230_sp -> 27 H+ + 27 Phosphate + 27 ADP + L-Methionine + L-Serine + 2 L-Alanine + Glycine + L-Arginine + L-Lysine + 3 L-Threonine + L-Cysteine + 2 L-Leucine + 2 L-Histidine + 2 L-Valine + L-Proline + 3 L-Isoleucine  (cytoplasm)

8035. r_PAS_chr2-2_0235_subunit_degradation
   180 H2O + 180 ATP + PAS_chr2-2_0235_subunit -> 180 H+ + 180 Phosphate + 11 L-Glutamine + 6 L-Glutamate + 180 ADP + 2 L-Methionine + 8 L-Serine + 15 L-Alanine + 9 L-Aspartate + 6 Glycine + 9 L-Asparagine + 11 L-Arginine + L-Tryptophan + 3 L-Phenylalanine + 11 L-Lysine + 5 L-Tyrosine + 4 L-Threonine + 3 L-Cysteine + 8 L-Leucine + 2 L-Histidine + 5 L-Valine + 9 L-Proline + 12 L-Isoleucine  (cytoplasm)

8036. r_PAS_chr2-2_0245_subunit_degradation
   464 H2O + 464 ATP + PAS_chr2-2_0245_subunit -> 464 H+ + 464 Phosphate + 22 L-Glutamine + 17 L-Glutamate + 464 ADP + 9 L-Methionine + 37 L-Serine + 23 L-Alanine + 17 L-Aspartate + 16 Glycine + 17 L-Asparagine + 12 L-Arginine + 2 L-Tryptophan + 12 L-Phenylalanine + 25 L-Lysine + 10 L-Tyrosine + 20 L-Threonine + 4 L-Cysteine + 37 L-Leucine + 12 L-Histidine + 19 L-Valine + 17 L-Proline + 30 L-Isoleucine  (cytoplasm)

8037. r_PAS_chr2-2_0252_SP_degradation
   27 H2O + 27 ATP + PAS_chr2-2_0252_sp -> 27 H+ + 27 Phosphate + 2 L-Glutamine + 2 L-Glutamate + 27 ADP + L-Methionine + 3 L-Serine + L-Alanine + 2 Glycine + L-Tryptophan + 2 L-Phenylalanine + 2 L-Tyrosine + 2 L-Threonine + 2 L-Proline + L-Isoleucine  (cytoplasm)

8038. r_PAS_chr2-2_0266_SP_degradation
   27 H2O + 27 ATP + PAS_chr2-2_0266_sp -> 27 H+ + 27 Phosphate + L-Glutamine + 27 ADP + 2 L-Methionine + 2 L-Serine + 4 L-Alanine + 4 L-Arginine + 2 L-Phenylalanine + L-Lysine + 2 L-Threonine + L-Leucine + L-Valine + L-Proline  (cytoplasm)

8039. r_PAS_chr2-2_0272_subunit_degradation
   933 H2O + 933 ATP + PAS_chr2-2_0272_subunit -> 933 H+ + 933 Phosphate + 30 L-Glutamine + 46 L-Glutamate + 933 ADP + 8 L-Methionine + 56 L-Serine + 27 L-Alanine + 36 L-Aspartate + 30 Glycine + 40 L-Asparagine + 29 L-Arginine + 6 L-Tryptophan + 35 L-Phenylalanine + 57 L-Lysine + 24 L-Tyrosine + 42 L-Threonine + 9 L-Cysteine + 107 L-Leucine + 17 L-Histidine + 38 L-Valine + 28 L-Proline + 54 L-Isoleucine  (cytoplasm)

8040. r_PAS_chr2-2_0276_subunit_degradation
   538 H2O + 538 ATP + PAS_chr2-2_0276_subunit -> 538 H+ + 538 Phosphate + 11 L-Glutamine + 10 L-Glutamate + 538 ADP + 12 L-Methionine + 30 L-Serine + 28 L-Alanine + 11 L-Aspartate + 29 Glycine + 16 L-Asparagine + 10 L-Arginine + 14 L-Tryptophan + 38 L-Phenylalanine + 13 L-Lysine + 12 L-Tyrosine + 22 L-Threonine + 10 L-Cysteine + 52 L-Leucine + 11 L-Histidine + 29 L-Valine + 24 L-Proline + 33 L-Isoleucine  (cytoplasm)

8041. r_PAS_chr2-2_0278_subunit_degradation
   280 H2O + 280 ATP + PAS_chr2-2_0278_subunit -> 280 H+ + 280 Phosphate + 7 L-Glutamine + 10 L-Glutamate + 280 ADP + 3 L-Methionine + 20 L-Serine + 17 L-Alanine + 5 L-Aspartate + 14 Glycine + 6 L-Asparagine + 9 L-Arginine + 3 L-Tryptophan + 13 L-Phenylalanine + 24 L-Lysine + 6 L-Tyrosine + 15 L-Threonine + L-Cysteine + 25 L-Leucine + 4 L-Histidine + 15 L-Valine + 10 L-Proline + 10 L-Isoleucine  (cytoplasm)

8042. r_PAS_chr2-2_0279_subunit_degradation
   396 H2O + 396 ATP + PAS_chr2-2_0279_subunit -> 396 H+ + 396 Phosphate + 5 L-Glutamine + 14 L-Glutamate + 396 ADP + 6 L-Methionine + 27 L-Serine + 17 L-Alanine + 24 L-Aspartate + 12 Glycine + 19 L-Asparagine + 10 L-Arginine + 5 L-Tryptophan + 16 L-Phenylalanine + 28 L-Lysine + 13 L-Tyrosine + 25 L-Threonine + 2 L-Cysteine + 28 L-Leucine + 9 L-Histidine + 21 L-Valine + 12 L-Proline + 13 L-Isoleucine  (cytoplasm)

8043. r_PAS_chr2-2_0283_subunit_degradation
   197 H2O + 197 ATP + PAS_chr2-2_0283_subunit -> 197 H+ + 197 Phosphate + 4 L-Glutamine + 3 L-Glutamate + 197 ADP + 4 L-Methionine + 9 L-Serine + 9 L-Alanine + 4 L-Aspartate + 15 Glycine + L-Asparagine + 6 L-Arginine + 2 L-Tryptophan + 4 L-Phenylalanine + 10 L-Lysine + 10 L-Tyrosine + 8 L-Threonine + 2 L-Cysteine + 15 L-Leucine + 6 L-Histidine + 16 L-Valine + 11 L-Proline + 14 L-Isoleucine  (cytoplasm)

8044. r_PAS_chr2-2_0286_SP_degradation
   27 H2O + 27 ATP + PAS_chr2-2_0286_sp -> 27 H+ + 27 Phosphate + 27 ADP + 2 L-Methionine + 4 L-Serine + L-Alanine + L-Aspartate + Glycine + L-Arginine + L-Phenylalanine + L-Lysine + 2 L-Threonine + L-Histidine + 2 L-Valine + L-Proline + 3 L-Isoleucine  (cytoplasm)

8045. r_PAS_chr2-2_0294_subunit_degradation
   514 H2O + 514 ATP + PAS_chr2-2_0294_subunit -> 514 H+ + 514 Phosphate + 15 L-Glutamine + 32 L-Glutamate + 514 ADP + 19 L-Methionine + 30 L-Serine + 34 L-Alanine + 14 L-Aspartate + 37 Glycine + 15 L-Asparagine + 21 L-Arginine + 3 L-Tryptophan + 17 L-Phenylalanine + 27 L-Lysine + 21 L-Tyrosine + 20 L-Threonine + 6 L-Cysteine + 25 L-Leucine + 6 L-Histidine + 25 L-Valine + 15 L-Proline + 15 L-Isoleucine  (cytoplasm)

8046. r_PAS_chr2-2_0303_subunit_degradation
   601 H2O + 601 ATP + PAS_chr2-2_0303_subunit -> 601 H+ + 601 Phosphate + 15 L-Glutamine + 26 L-Glutamate + 601 ADP + 11 L-Methionine + 39 L-Serine + 30 L-Alanine + 24 L-Aspartate + 36 Glycine + 22 L-Asparagine + 23 L-Arginine + 8 L-Tryptophan + 20 L-Phenylalanine + 19 L-Lysine + 10 L-Tyrosine + 33 L-Threonine + 2 L-Cysteine + 54 L-Leucine + 10 L-Histidine + 33 L-Valine + 25 L-Proline + 24 L-Isoleucine  (cytoplasm)

8047. r_PAS_chr2-2_0330_SP_degradation
   27 H2O + 27 ATP + PAS_chr2-2_0330_sp -> 27 H+ + 27 Phosphate + L-Glutamine + L-Glutamate + 27 ADP + L-Methionine + 2 L-Serine + L-Alanine + L-Aspartate + L-Asparagine + L-Arginine + 2 L-Phenylalanine + 2 L-Lysine + 2 L-Tyrosine + L-Leucine + 3 L-Valine + L-Proline + L-Isoleucine  (cytoplasm)

8048. r_PAS_chr2-2_0338_subunit_degradation
   457 H2O + 457 ATP + PAS_chr2-2_0338_subunit -> 457 H+ + 457 Phosphate + 16 L-Glutamine + 27 L-Glutamate + 457 ADP + 5 L-Methionine + 22 L-Serine + 38 L-Alanine + 21 L-Aspartate + 16 Glycine + 14 L-Asparagine + 14 L-Arginine + 2 L-Tryptophan + 17 L-Phenylalanine + 24 L-Lysine + 11 L-Tyrosine + 23 L-Threonine + 4 L-Cysteine + 33 L-Leucine + L-Histidine + 30 L-Valine + 12 L-Proline + 23 L-Isoleucine  (cytoplasm)

8049. r_PAS_chr2-2_0343_subunit_degradation
   798 H2O + 798 ATP + PAS_chr2-2_0343_subunit -> 798 H+ + 798 Phosphate + 13 L-Glutamine + 22 L-Glutamate + 798 ADP + 14 L-Methionine + 63 L-Serine + 39 L-Alanine + 22 L-Aspartate + 53 Glycine + 25 L-Asparagine + 29 L-Arginine + 6 L-Tryptophan + 39 L-Phenylalanine + 26 L-Lysine + 18 L-Tyrosine + 28 L-Threonine + 9 L-Cysteine + 77 L-Leucine + 12 L-Histidine + 47 L-Valine + 26 L-Proline + 47 L-Isoleucine  (cytoplasm)

8050. r_PAS_chr2-2_0349_subunit_degradation
   1874 H2O + 1874 ATP + PAS_chr2-2_0349_subunit -> 1874 H+ + 1874 Phosphate + 73 L-Glutamine + 102 L-Glutamate + 1874 ADP + 27 L-Methionine + 125 L-Serine + 76 L-Alanine + 98 L-Aspartate + 89 Glycine + 64 L-Asparagine + 85 L-Arginine + 8 L-Tryptophan + 46 L-Phenylalanine + 98 L-Lysine + 45 L-Tyrosine + 78 L-Threonine + 22 L-Cysteine + 142 L-Leucine + 23 L-Histidine + 99 L-Valine + 63 L-Proline + 80 L-Isoleucine  (cytoplasm)

8051. r_PAS_chr2-2_0355_SP_degradation
   27 H2O + 27 ATP + PAS_chr2-2_0355_sp -> 27 H+ + 27 Phosphate + L-Glutamate + 27 ADP + L-Methionine + L-Serine + 3 L-Alanine + 3 L-Aspartate + 3 Glycine + L-Asparagine + 2 L-Phenylalanine + L-Lysine + L-Threonine + L-Leucine + 3 L-Valine  (cytoplasm)

8052. r_PAS_chr2-2_0357_SP_degradation
   27 H2O + 27 ATP + PAS_chr2-2_0357_sp -> 27 H+ + 27 Phosphate + L-Glutamine + L-Glutamate + 27 ADP + L-Methionine + 2 L-Serine + L-Aspartate + Glycine + L-Phenylalanine + 3 L-Lysine + 2 L-Tyrosine + L-Threonine + 2 L-Leucine + 2 L-Histidine + L-Valine + L-Proline + L-Isoleucine  (cytoplasm)

8053. r_PAS_chr2-2_0366_subunit_degradation
   206 H2O + 206 ATP + PAS_chr2-2_0366_subunit -> 206 H+ + 206 Phosphate + 8 L-Glutamine + 9 L-Glutamate + 206 ADP + 4 L-Methionine + 10 L-Serine + 12 L-Alanine + 8 L-Aspartate + 12 Glycine + 8 L-Asparagine + 11 L-Arginine + 4 L-Tryptophan + 5 L-Phenylalanine + 15 L-Lysine + 7 L-Tyrosine + 10 L-Threonine + L-Cysteine + 10 L-Leucine + 4 L-Histidine + 8 L-Valine + 4 L-Proline + 10 L-Isoleucine  (cytoplasm)

8054. r_PAS_chr2-2_0380_subunit_degradation
   1197 H2O + 1197 ATP + PAS_chr2-2_0380_subunit -> 1197 H+ + 1197 Phosphate + 40 L-Glutamine + 51 L-Glutamate + 1197 ADP + 17 L-Methionine + 85 L-Serine + 61 L-Alanine + 64 L-Aspartate + 46 Glycine + 35 L-Asparagine + 41 L-Arginine + 21 L-Tryptophan + 48 L-Phenylalanine + 66 L-Lysine + 28 L-Tyrosine + 58 L-Threonine + 5 L-Cysteine + 93 L-Leucine + 18 L-Histidine + 61 L-Valine + 32 L-Proline + 52 L-Isoleucine  (cytoplasm)

8055. r_PAS_chr2-2_0387_subunit_degradation
   2132 H2O + 2132 ATP + PAS_chr2-2_0387_subunit -> 2132 H+ + 2132 Phosphate + 74 L-Glutamine + 115 L-Glutamate + 2132 ADP + 50 L-Methionine + 115 L-Serine + 112 L-Alanine + 99 L-Aspartate + 102 Glycine + 100 L-Asparagine + 91 L-Arginine + 6 L-Tryptophan + 68 L-Phenylalanine + 105 L-Lysine + 47 L-Tyrosine + 87 L-Threonine + 25 L-Cysteine + 140 L-Leucine + 29 L-Histidine + 104 L-Valine + 69 L-Proline + 103 L-Isoleucine  (cytoplasm)

8056. r_PAS_chr2-2_0391_SP_degradation
   27 H2O + 27 ATP + PAS_chr2-2_0391_sp -> 27 H+ + 27 Phosphate + L-Glutamine + 2 L-Glutamate + 27 ADP + L-Methionine + 2 L-Serine + L-Alanine + 2 L-Aspartate + Glycine + L-Asparagine + L-Arginine + L-Tryptophan + L-Lysine + L-Threonine + 2 L-Leucine + 2 L-Valine + 2 L-Isoleucine  (cytoplasm)

8057. r_PAS_chr2-2_0401_subunit_degradation
   477 H2O + 477 ATP + PAS_chr2-2_0401_subunit -> 477 H+ + 477 Phosphate + 9 L-Glutamine + 23 L-Glutamate + 477 ADP + 7 L-Methionine + 36 L-Serine + 17 L-Alanine + 30 L-Aspartate + 15 Glycine + 29 L-Asparagine + 28 L-Arginine + 4 L-Tryptophan + 15 L-Phenylalanine + 35 L-Lysine + 12 L-Tyrosine + 18 L-Threonine + 3 L-Cysteine + 26 L-Leucine + 7 L-Histidine + 22 L-Valine + 15 L-Proline + 17 L-Isoleucine  (cytoplasm)

8058. r_PAS_chr2-2_0407_subunit_degradation
   535 H2O + 535 ATP + PAS_chr2-2_0407_subunit -> 535 H+ + 535 Phosphate + 17 L-Glutamine + 27 L-Glutamate + 535 ADP + 8 L-Methionine + 28 L-Serine + 42 L-Alanine + 29 L-Aspartate + 37 Glycine + 14 L-Asparagine + 17 L-Arginine + 2 L-Tryptophan + 15 L-Phenylalanine + 27 L-Lysine + 10 L-Tyrosine + 14 L-Threonine + 5 L-Cysteine + 40 L-Leucine + 6 L-Histidine + 32 L-Valine + 15 L-Proline + 28 L-Isoleucine  (cytoplasm)

8059. r_PAS_chr2-2_0420_subunit_degradation
   915 H2O + 915 ATP + PAS_chr2-2_0420_subunit -> 915 H+ + 915 Phosphate + 26 L-Glutamine + 47 L-Glutamate + 915 ADP + 12 L-Methionine + 52 L-Serine + 35 L-Alanine + 52 L-Aspartate + 37 Glycine + 32 L-Asparagine + 46 L-Arginine + 11 L-Tryptophan + 37 L-Phenylalanine + 56 L-Lysine + 29 L-Tyrosine + 31 L-Threonine + 5 L-Cysteine + 65 L-Leucine + 12 L-Histidine + 49 L-Valine + 27 L-Proline + 44 L-Isoleucine  (cytoplasm)

8060. r_PAS_chr2-2_0431_subunit_degradation
   817 H2O + 817 ATP + PAS_chr2-2_0431_subunit -> 817 H+ + 817 Phosphate + 28 L-Glutamine + 37 L-Glutamate + 817 ADP + 12 L-Methionine + 50 L-Serine + 47 L-Alanine + 35 L-Aspartate + 34 Glycine + 26 L-Asparagine + 40 L-Arginine + 4 L-Tryptophan + 19 L-Phenylalanine + 35 L-Lysine + 16 L-Tyrosine + 39 L-Threonine + 8 L-Cysteine + 77 L-Leucine + 23 L-Histidine + 48 L-Valine + 21 L-Proline + 31 L-Isoleucine  (cytoplasm)

8061. r_PAS_chr2-2_0434_subunit_degradation
   201 H2O + 201 ATP + PAS_chr2-2_0434_subunit -> 201 H+ + 201 Phosphate + 7 L-Glutamine + 19 L-Glutamate + 201 ADP + 4 L-Methionine + 7 L-Serine + 9 L-Alanine + 14 L-Aspartate + 9 Glycine + 9 L-Asparagine + 11 L-Arginine + L-Tryptophan + 5 L-Phenylalanine + 7 L-Lysine + 5 L-Tyrosine + 10 L-Threonine + L-Cysteine + 11 L-Leucine + 2 L-Histidine + 7 L-Valine + 6 L-Proline + 12 L-Isoleucine  (cytoplasm)

8062. r_PAS_chr2-2_0462_subunit_degradation
   614 H2O + 614 ATP + PAS_chr2-2_0462_subunit -> 614 H+ + 614 Phosphate + 15 L-Glutamine + 35 L-Glutamate + 614 ADP + 11 L-Methionine + 27 L-Serine + 33 L-Alanine + 20 L-Aspartate + 53 Glycine + 15 L-Asparagine + 26 L-Arginine + 6 L-Tryptophan + 18 L-Phenylalanine + 35 L-Lysine + 17 L-Tyrosine + 21 L-Threonine + 12 L-Cysteine + 36 L-Leucine + 12 L-Histidine + 30 L-Valine + 23 L-Proline + 29 L-Isoleucine  (cytoplasm)

8063. r_PAS_chr2-2_0481_SP_degradation
   24 H2O + 24 ATP + PAS_chr2-2_0481_sp -> 24 H+ + 24 Phosphate + 24 ADP + L-Methionine + 4 L-Serine + 2 L-Alanine + L-Phenylalanine + L-Lysine + L-Tyrosine + 3 L-Threonine + 3 L-Leucine + 2 L-Valine + L-Isoleucine  (cytoplasm)

8064. r_PAS_chr2-2_0492_subunit_degradation
   509 H2O + 509 ATP + PAS_chr2-2_0492_subunit -> 509 H+ + 509 Phosphate + 16 L-Glutamine + 30 L-Glutamate + 509 ADP + 7 L-Methionine + 31 L-Serine + 27 L-Alanine + 15 L-Aspartate + 32 Glycine + 16 L-Asparagine + 16 L-Arginine + 2 L-Tryptophan + 19 L-Phenylalanine + 29 L-Lysine + 11 L-Tyrosine + 23 L-Threonine + 5 L-Cysteine + 35 L-Leucine + 14 L-Histidine + 19 L-Valine + 20 L-Proline + 26 L-Isoleucine  (cytoplasm)

8065. r_PAS_chr2-2_0494_subunit_degradation
   1326 H2O + 1326 ATP + PAS_chr2-2_0494_subunit -> 1326 H+ + 1326 Phosphate + 36 L-Glutamine + 85 L-Glutamate + 1326 ADP + 17 L-Methionine + 90 L-Serine + 49 L-Alanine + 63 L-Aspartate + 41 Glycine + 62 L-Asparagine + 76 L-Arginine + 7 L-Tryptophan + 32 L-Phenylalanine + 90 L-Lysine + 40 L-Tyrosine + 50 L-Threonine + 10 L-Cysteine + 77 L-Leucine + 25 L-Histidine + 47 L-Valine + 56 L-Proline + 68 L-Isoleucine  (cytoplasm)

8066. r_PAS_chr2-2_0496_subunit_degradation
   761 H2O + 761 ATP + PAS_chr2-2_0496_subunit -> 761 H+ + 761 Phosphate + 23 L-Glutamine + 35 L-Glutamate + 761 ADP + 9 L-Methionine + 54 L-Serine + 50 L-Alanine + 26 L-Aspartate + 37 Glycine + 33 L-Asparagine + 21 L-Arginine + 6 L-Tryptophan + 36 L-Phenylalanine + 37 L-Lysine + 22 L-Tyrosine + 29 L-Threonine + 2 L-Cysteine + 46 L-Leucine + 10 L-Histidine + 43 L-Valine + 31 L-Proline + 37 L-Isoleucine  (cytoplasm)

8067. r_PAS_chr3_0024_SP_degradation
   27 H2O + 27 ATP + PAS_chr3_0024_sp -> 27 H+ + 27 Phosphate + L-Glutamate + 27 ADP + L-Methionine + 2 L-Serine + L-Alanine + L-Aspartate + 3 Glycine + L-Lysine + L-Tyrosine + 2 L-Threonine + 3 L-Leucine + L-Histidine + 3 L-Valine + L-Isoleucine  (cytoplasm)

8068. r_PAS_chr3_0036_SP_degradation
   27 H2O + 27 ATP + PAS_chr3_0036_sp -> 27 H+ + 27 Phosphate + L-Glutamate + 27 ADP + L-Methionine + 2 L-Serine + 3 L-Alanine + L-Aspartate + 3 Glycine + L-Asparagine + L-Phenylalanine + 2 L-Threonine + L-Cysteine + 3 L-Leucine + L-Valine + L-Isoleucine  (cytoplasm)